Idiomarina_loihiensis_L2TR_SEED_model (yw595/SEED): Isoprenoid Biosynthesis
Organism: Idiomarina loihiensis L2TR
3 reactions and 2 genes.

1. MECDPDH
   NADH + H+ + 2-C-methyl-D-erythritol2-4-cyclodiphosphate => H2O + NAD + 1-Hydroxy-2-methyl-2-butenyl 4-diphosphate  (cytosol)
   Genes: peg.2021

2. 1-hydroxy-2-methyl-2-(E)-butenyl 4-diphosphate reductase (ipdp), EC 1.17.1.2
   NADH + H+ + 1-Hydroxy-2-methyl-2-butenyl 4-diphosphate => H2O + NAD + Isopentenyldiphosphate  (cytosol)
   Genes: peg.1164

3. 1-hydroxy-2-methyl-2-(E)-butenyl 4-diphosphate reductase (dmpp), EC 1.17.1.2
   NADH + H+ + 1-Hydroxy-2-methyl-2-butenyl 4-diphosphate => H2O + NAD + DMAPP  (cytosol)
   Genes: peg.1164

Genes: peg.1164, peg.2021